One subsystem of Pseudomonas putida KT2440 SEED model (ModelSEED/ProjectNotebooks), a genome-scale metabolic model of Pseudomonas putida KT2440: 3 reactions and 5 genes.

1. D-Gluconate:(acceptor) 2-oxidoreductase, EC 1.1.99.3
   FAD + GLCN ⇌ 2-Dehydro-D-gluconate + FADH2  (cytosol)
   Genes: peg.3352 and peg.3353 and peg.3354

2. D-gluconate:NADP+ oxidoreductase, EC 1.1.1.215
   NADP + GLCN ⇌ NADPH + H+ + 2-Dehydro-D-gluconate  (cytosol)
   Genes: peg.1251

3. ATP:D-Gluconate 6-phosphotransferase, EC 2.7.1.12
   ATP + GLCN ⇌ ADP + 6-Phospho-D-gluconate  (cytosol)
   Genes: peg.3384

Genes: peg.3352, peg.3353, peg.3354, peg.1251, peg.3384

Subsystem: D-gluconate and ketogluconates metabolism